SRR9275122.asm1 (Gibbons-Lab/2021_microbiome_course_data): Oxidative Phosphorylation
Organism: an organism or community that the file does not name
25 reactions and 40 genes.
The model file names no subsystems; reactions are grouped by the subsystem or pathway that their identifiers have in BiGG, VMH, KEGG or MetaCyc, so a group may be only a fragment of its pathway.

- ADP [cytosol] + 4 H+ [periplasm] + Phosphate [cytosol] <-> ATP [cytosol] + H2O [cytosol] + 3 H+ [cytosol]. ATP synthase (four protons for one ATP) (periplasm) (EC 3.6.3.14), encoded by (k141_527_1 and k141_527_8) or (k141_527_1 and k141_527_4 and k141_527_8) or (k141_527_1 and k141_527_6 and k141_527_8) or (k141_527_1 and k141_527_8 and k141_527_9).
- ATP [cytosol] + Calcium [extracellular space] + H2O [cytosol] -> ADP [cytosol] + Calcium [cytosol] + H+ [cytosol] + Phosphate [cytosol]. Calcium transport via ABC system (EC 3.6.3.8), encoded by k141_102_17.
- 2 Ferricytochrome c C42H52FeN8O6S2 [cytosol] + 2 H+ [cytosol] + Ubiquinol-8 [cytosol] -> 2 Ferrocytochrome c C42H53FeN8O6S2 [cytosol] + 2 H+ [periplasm] + Ubiquinone-8 [cytosol]. Ubiquinol   cytochrome c reductase, no gene assigned.
- 2 H+ [cytosol] + 0.5 O2 [cytosol] + Ubiquinol-8 [cytosol] -> H2O [cytosol] + 2 H+ [extracellular space] + Ubiquinone-8 [cytosol]. Cytochrome oxidase bd (ubiquinol-8: 2 protons), encoded by k141_312_6 or k141_383_2 or k141_99_3.
- 2 H+ [cytosol] + 0.5 O2 [cytosol] + Ubiquinol-8 [cytosol] -> H2O [cytosol] + 2 H+ [periplasm] + Ubiquinone-8 [cytosol]. Cytochrome oxidase bd (ubiquinol-8: 2 protons) (periplasm), encoded by k141_383_2 or k141_99_3.
- Hydrogen [cytosol] + 2 H+ [cytosol] + Ubiquinone-8 [cytosol] -> 2 H+ [periplasm] + Ubiquinol-8 [cytosol]. Hydrogenase (ubiquinone-8: 2 protons) (periplasm), encoded by k141_599_35.
- L-Lactate + Ubiquinone-8 -> Pyruvate + Ubiquinol-8 in the cytosol. L-Lactate dehydrogenase (ubiquinone) (EC 1.1.2.3), encoded by k141_13_5.
- H2O + Pyruvate + Ubiquinone-8 -> Acetate + CO2 + Ubiquinol-8 in the cytosol. Pyruvate oxidase, encoded by k141_34_13.
- 4 H+ [cytosol] + NADH [cytosol] + Ubiquinone-8 [cytosol] -> 3 H+ [periplasm] + NAD+ [cytosol] + Ubiquinol-8 [cytosol]. NADH dehydrogenase (ubiquinone-8 & 3 protons) (periplasm) (EC 1.6.5.3), encoded by (k141_522_1 and k141_599_34 and k141_599_35 and k141_599_36 and k141_599_37 and k141_599_39 and k141_599_41) or (k141_522_1 and k141_599_34 and k141_599_35 and k141_599_36 and k141_599_37 and k141_599_39 and k141_599_41 and k141_599_43) or (k141_479_2 and k141_522_1 and k141_599_34 and k141_599_35 and k141_599_36 and k141_599_39 and k141_599_40 and k141_599_41 and k141_599_43).
- 2-Demethylmenaquinone 8 [cytosol] + 4 H+ [cytosol] + NADH [cytosol] -> 2-Demethylmenaquinol 8 [cytosol] + 3 H+ [periplasm] + NAD+ [cytosol]. NADH dehydrogenase (demethylmenaquinone-8 & 3 protons) (periplasm) (EC 1.6.5.3), encoded by (k141_522_1 and k141_599_34 and k141_599_35 and k141_599_36 and k141_599_37 and k141_599_39 and k141_599_41) or (k141_522_1 and k141_599_34 and k141_599_35 and k141_599_36 and k141_599_37 and k141_599_39 and k141_599_41 and k141_599_43).
- H+ + NADH + Ubiquinone-8 -> NAD+ + Ubiquinol-8 in the cytosol. NADH dehydrogenase (ubiquinone-8 ), encoded by k141_473_4 or k141_599_43 or (k141_479_2 and k141_522_1 and k141_599_35 and k141_599_36 and k141_599_37 and k141_599_39 and k141_599_41 and k141_599_42).
- 2-Demethylmenaquinone 8 + H+ + NADH -> 2-Demethylmenaquinol 8 + NAD+ in the cytosol. NADH dehydrogenase (demethylmenaquinone-8 & 0 protons), encoded by k141_473_4 or (k141_405_2 and k141_599_34 and k141_599_35 and k141_599_36 and k141_599_37 and k141_599_39 and k141_599_41) or (k141_479_2 and k141_522_1 and k141_599_35 and k141_599_36 and k141_599_37 and k141_599_39 and k141_599_41 and k141_599_42).
- NAD+ + NADPH -> NADH + NADP+ in the cytosol. NAD transhydrogenase (EC 1.6.1.1, 1.6.1.2, 1.6.1.3), encoded by k141_164_2 or k141_227_4 or k141_540_5.
- 5 H+ + 3 NADH + Nitrite -> 2 H2O + 3 NAD+ + Ammonium in the cytosol. Nitrite Reductase (NADH) (EC 1.7.1.15, 1.7.1.4), encoded by k141_29_7.
- ATP + Phosphate -> ADP + Diphosphate in the cytosol. Polyphosphate kinase, encoded by k141_390_7 or k141_499_72.
- ATP + Diphosphate -> ADP + Inorganic triphosphate in the cytosol. Polyphosphate kinase, encoded by k141_390_7 or k141_499_72.
- 2 O2 + Ubiquinol-8 -> 2 H+ + 2 Superoxide anion + Ubiquinone-8 in the cytosol. Quinol monooxygenase (Ubiquinol-8), no gene assigned.
- FADH2 + Ubiquinone-8 -> FAD + Ubiquinol-8 in the cytosol. Succinate dehyrdogenase, encoded by k141_564_3.
- Ubiquinone-8 + Succinate -> Fumarate + Ubiquinol-8 in the cytosol. Succinate dehydrogenase (irreversible), encoded by k141_368_25 or (k141_119_7 and k141_368_25).
- 2 H+ [periplasm] + NADH [cytosol] + NADP+ [cytosol] -> 2 H+ [cytosol] + NAD+ [cytosol] + NADPH [cytosol]. NAD(P) transhydrogenase (periplasm) (EC 1.6.1.1), encoded by k141_227_4.
- H+ + NADPH + Oxidized thioredoxin -> NADP+ + Reduced thioredoxin in the cytosol. Thioredoxin reductase (NADPH) (EC 1.6.4.5, 1.8.1.9), encoded by k141_171_16 or k141_276_48 or k141_442_14 or k141_550_2 or k141_84_2 or (k141_171_16 and k141_550_2) or (k141_442_14 and k141_550_2).
- 2 H+ [cytosol] + Menaquinol 8 [cytosol] + 0.5 O2 [cytosol] -> H2O [cytosol] + 2 H+ [periplasm] + Menaquinone 8 [cytosol]. Cytochrome oxidase bd (menaquinol-8: 2 protons) (periplasm), encoded by k141_383_2 or (k141_281_6 and k141_383_2 and k141_531_32).
- L-Lactate + Menaquinone 8 -> Menaquinol 8 + Pyruvate in the cytosol. L-Lactate dehydrogenase (menaquinone) (EC 1.1.2.3), encoded by k141_13_5.
- H+ + Menaquinone 8 + NADH -> Menaquinol 8 + NAD+ in the cytosol. NADH dehydrogenase (menaquinone-8 & 0 protons), encoded by k141_473_4 or (k141_405_2 and k141_599_34 and k141_599_35 and k141_599_36 and k141_599_37 and k141_599_39 and k141_599_41) or (k141_479_2 and k141_522_1 and k141_599_35 and k141_599_36 and k141_599_37 and k141_599_39 and k141_599_41 and k141_599_42).
- 4 H+ [cytosol] + Menaquinone 8 [cytosol] + NADH [cytosol] -> 3 H+ [periplasm] + Menaquinol 8 [cytosol] + NAD+ [cytosol]. NADH dehydrogenase (menaquinone-8 & 3 protons) (periplasm) (EC 1.6.5.3), encoded by (k141_522_1 and k141_599_34 and k141_599_35 and k141_599_36 and k141_599_37 and k141_599_39 and k141_599_41) or (k141_522_1 and k141_599_34 and k141_599_35 and k141_599_36 and k141_599_37 and k141_599_39 and k141_599_41 and k141_599_43).